AGORA2 Enterococcus faecalis Merz89: Glutamate metabolism
Organism: Enterococcus faecalis Merz89
7 reactions and 8 genes.

1. glutamate racemase, EC 5.1.1.3
   D-Glutamate ⇌ L-glutamate  (cytosol)
   Genes: 1169250.3.1094.peg
   MetaNetX MNXR31606

2. L-Alanine Transaminase, EC 2.6.1.2
   2-Oxoglutarate + L-alanine ⇌ L-glutamate + Pyruvate  (cytosol)
   Genes: 1169250.3.1276.peg
   Rhea 19456; KEGG R00258; MetaNetX MNXR95698

3. Glutamine Synthetase, EC 6.3.1.2
   ATP + L-glutamate + Ammonium → ADP + L-glutamine + H+ + phosphate  (cytosol)
   Genes: 1169250.3.1914_18.peg
   Rhea 16172; KEGG R00253; MetaNetX MNXR100024

4. L-Glutamate:NADP+ oxidoreductase (transaminating), EC 1.4.1.13
   2 L-glutamate + NADP+ ⇌ 2-Oxoglutarate + L-glutamine + H+ + NADPH  (cytosol)
   Genes: unknown gene and (WU3_RS09640 or WU3_RS09540)
   MetaNetX MNXR31609

5. glutamate dehydrogenase (NADP), EC 1.4.1.4
   L-glutamate + H2O + NADP+ ⇌ 2-Oxoglutarate + H+ + NADPH + Ammonium  (cytosol)
   Genes: 1169250.3.1385_8.peg
   MetaNetX MNXR82980

6. glutamate synthase (NADH2), EC 1.4.1.13
   2-Oxoglutarate + L-glutamine + H+ + NADH → 2 L-glutamate + NAD+  (cytosol)
   Genes: 1169250.3.2158_2.peg or 1169250.3.2179_2.peg
   MetaNetX MNXR31608

7. 1-pyrroline-5-carboxylate dehydrogenase, EC 1.5.1.12
   1-Pyrroline-5-carboxylate + 2 H2O + NAD+ → L-glutamate + H+ + NADH  (cytosol)
   MetaNetX MNXR69619